One subsystem of AGORA2 Staphylococcus aureus subsp aureus 21193, a genome-scale metabolic model of Staphylococcus aureus subsp aureus 21193, version 2.01: 10 reactions and 9 genes.

reaction | equation | compartment | EC | gene rule | PMID
5aizc decarboxylase | 5-amino-1-(5-phospho-D-ribosyl)imidazole-4-carboxylate + H+ => 5-amino-1-(5-phospho-D-ribosyl)imidazole + CO2 | cytosol | 4.1.1.21 | (SA21193_RS15880 and SA21193_RS15885) or SA21193_RS15880 or SA21193_RS15885 | -
adenosine hydrolase | Adenosine + H2O => Adenine + D-ribose | cytosol | 3.2.2.8 | SA21193_RS07750 | -
Purine-Nucleoside Phosphorylase (Deoxyadenosine) | 2-deoxyadenosine + phosphate <=> 2-Deoxy-D-ribose 1-phosphate + Adenine | cytosol | 2.4.2.1 | SA21193_RS08295 or SA21193_RS15670 | -
Purine-Nucleoside Phosphorylase (Deoxyguanosine) | Deoxyguanosine + phosphate <=> 2-Deoxy-D-ribose 1-phosphate + Guanine | cytosol | 2.4.2.1, 2.4.2.4 | SA21193_RS08295 or SA21193_RS15670 | -
Purine-Nucleoside Phosphorylase (Deoxyinosine) | Deoxyinosine + phosphate <=> 2-Deoxy-D-ribose 1-phosphate + Hypoxanthine | cytosol | 2.4.2.1, 2.4.2.4 | SA21193_RS08295 or SA21193_RS15670 | -
Purine-Nucleoside Phosphorylase (Inosine) | Inosine + phosphate <=> Hypoxanthine + alpha-D-Ribose 1-phosphate | cytosol | 2.4.2.1, 2.4.2.15 | SA21193_RS15670 or SA21193_RS08295 | -
Purine-Nucleoside Phosphorylase (Guanosine) | Guanosine + phosphate <=> Guanine + alpha-D-Ribose 1-phosphate | cytosol | 2.4.2.1, 2.4.2.15 | SA21193_RS08295 or SA21193_RS15670 | -
5-Nucleotidase (IMP) | H2O + IMP => Inosine + phosphate | cytosol | 3.1.3.5, 3.1.3.99 | SA21193_RS08585 | -
xanthine phosphoribosyltransferase | 5-Phospho-alpha-D-ribose 1-diphosphate + Xanthine => Diphosphate + Xanthosine 5-phosphate | cytosol | 2.4.2.22, 2.4.2.8 | 904726.3.618.peg | -
Xanthine phosphoribosyltransferase, reversible | Diphosphate + Xanthosine 5-phosphate <=> 5-Phospho-alpha-D-ribose 1-diphosphate + Xanthine | cytosol | 2.4.2.22, 2.4.2.8 | SA21193_RS10470 or SA21193_RS06895 | -

Subsystem: Purine catabolism